AGORA2 Lactobacillus kunkeei DSM 12361 ATCC 700308: Pentose phosphate pathway
Organism: Lactobacillus kunkeei DSM 12361 ATCC 700308
14 reactions and 11 genes.
Reactions are grouped by the subsystem they have in other AGORA2 strains.

1. beta-D-Glucose-6-phosphateNADP+ 1-oxoreductase (G6PBDH), EC 1.1.1.49
   beta-D-glucose 6-phosphate + Nicotinamide adenine dinucleotide phosphate <-> 6-phospho-D-glucono-1,5-lactone + proton + Nicotinamide adenine dinucleotide phosphate - reduced  (cytoplasm)
   Genes: RZ79_RS00455

2. Glucose 6-Phosphate Dehydrogenase (G6PDH2r), EC 1.1.1.363, 1.1.1.49
   D-Glucose 6-phosphate + Nicotinamide adenine dinucleotide phosphate <-> 6-phospho-D-glucono-1,5-lactone + proton + Nicotinamide adenine dinucleotide phosphate - reduced  (cytoplasm)
   Genes: RZ79_RS00455

3. 6-Phosphogluconolactonase (PGL), EC 3.1.1.31
   6-phospho-D-glucono-1,5-lactone + Water -> 6-Phospho-D-gluconate + proton  (cytoplasm)
   Genes: RZ79_RS05545

4. Phosphogluconate Dehydrogenase (GND), EC 1.1.1.351, 1.1.1.44
   6-Phospho-D-gluconate + Nicotinamide adenine dinucleotide phosphate -> Carbon dioxide + Nicotinamide adenine dinucleotide phosphate - reduced + D-ribulose 5-phosphate(2-)  (cytoplasm)
   Genes: RZ79_RS00450

5. Ribulose 5-Phosphate 3-Epimerase (RPE), EC 5.1.3.1
   D-ribulose 5-phosphate(2-) <-> D-xylulose 5-phosphate(2-)  (cytoplasm)
   Genes: RZ79_RS03485

6. D-Xylulose 5-phosphate D-glyceraldehyde-3-phosphate-lyase (XU5PG3PL), EC 4.1.2.22
   hydrogenphosphate + D-xylulose 5-phosphate(2-) -> Acetyl phosphate + Glyceraldehyde 3-phosphate + Water  (cytoplasm)
   Genes: RZ79_RS00895

7. Ribose-5-Phosphate Isomerase (RPI), EC 5.3.1.6
   alpha-D-Ribose 5-phosphate <-> D-ribulose 5-phosphate(2-)  (cytoplasm)
   Genes: RZ79_RS01715

8. phosphogluconate dehydrogenase, NAD-dependent (GND2)
   6-Phospho-D-gluconate + Nicotinamide adenine dinucleotide -> Carbon dioxide + Nicotinamide adenine dinucleotide - reduced + D-ribulose 5-phosphate(2-)  (cytoplasm)
   Genes: RZ79_RS00450

9. gluconokinase (GNK), EC 2.7.1.12
   ATP + D-gluconate -> 6-Phospho-D-gluconate + ADP + proton  (cytoplasm)
   Genes: RZ79_RS04835

10. beta-D-Glucose:NAD+ 1-oxoreductase (GNOX), EC 1.1.1.47
   beta D-glucose + Nicotinamide adenine dinucleotide <-> Gluconolactone + proton + Nicotinamide adenine dinucleotide - reduced  (cytoplasm)
   Genes: RZ79_RS02150

11. beta-D-Glucose:NADP+ 1-oxoreductase (GNOXy), EC 1.1.1.47
   beta D-glucose + Nicotinamide adenine dinucleotide phosphate <-> Gluconolactone + proton + Nicotinamide adenine dinucleotide phosphate - reduced  (cytoplasm)
   Genes: RZ79_RS02150

12. Phosphopentomutase (PPM), EC 5.4.2.-, 5.4.2.2, 5.4.2.7
   alpha-D-Ribose 1-phosphate <-> alpha-D-Ribose 5-phosphate  (cytoplasm)
   Genes: RZ79_RS01225

13. Phosphoribosylpyrophosphate Synthetase (PRPPS), EC 2.7.6.1
   ATP + alpha-D-Ribose 5-phosphate <-> AMP + proton + 5-Phospho-alpha-D-ribose 1-diphosphate  (cytoplasm)
   Genes: RZ79_RS01465 or RZ79_RS04375

14. 2-Deoxy-D-Ribose 1-Phosphate 1, 5-Phosphomutase Ec:5.4.2.7 (r0570)
   2-Deoxy-D-ribose 1-phosphate <-> 2-deoxy-D-ribose 5-phosphate(2-)  (cytoplasm)
   Genes: RZ79_RS01225